P2_A4 (Mvgnu/glyclact): Lysine degradation
Organism: an organism or community that the file does not name
5 reactions.
The model file names no subsystems; reactions are grouped by the subsystem or pathway that their identifiers have in BiGG, VMH, KEGG or MetaCyc, so a group may be only a fragment of its pathway.

1. DH36M
   (3S)-3,6-Diaminohexanoate => (3S,5S)-3,5-diaminohexanoate + H+  (cytosol)

2. DH35O
   (3S,5S)-3,5-diaminohexanoate + H2O + NAD+ => (S)-5-amino-3-oxohexanoate + NADH + Ammonium  (cytosol)

3. A53C
   (S)-5-amino-3-oxohexanoate + Acetyl-CoA + 3 H+ => L-3-aminobutyryl-CoA + Acetoacetate  (cytosol)

4. AB3CL
   L-3-aminobutyryl-CoA + H+ => Crotonyl-CoA + Ammonium  (cytosol)

5. GCDH
   Glutaryl-CoA mitochondria <=> Crotonoyl-CoA + CO2 + H+  (cytosol)